ModelinRefCondition_pgp182_9_12_c (bgoli/cbmpy-dev): Transport, Inner Membrane
Organism: an organism or community that the file does not name
23 reactions.
The model file names no subsystems; reactions are grouped by the subsystem or pathway that their identifiers have in BiGG, VMH, KEGG or MetaCyc, so a group may be only a fragment of its pathway.

1. Na+/glutamate symport (periplasm)
   L-Glutamate [periplasm] + Sodium [periplasm] -> L-Glutamate [cytosol] + Sodium [cytosol]

2. hydrogen transport
   H2 [periplasm] <-> H2 [cytosol]

3. manganese (Mn+2) transport in via proton symport (periplasm)
   H+ [periplasm] + Mn2+ [periplasm] -> H+ [cytosol] + Mn2+ [cytosol]

4. Bicarbonate transport via ABC system (periplasm)
   ATP [cytosol] + H2O [cytosol] + Bicarbonate [periplasm] -> ADP [cytosol] + H+ [cytosol] + Bicarbonate [cytosol] + Phosphate [cytosol]

5. Bicarbonate transport (Na/HCO3 cotransport periplasme)
   Sodium [periplasm] + Bicarbonate [periplasm] -> Bicarbonate [cytosol] + Sodium [cytosol]

6. L-histidine transport via ABC system (periplasm), EC 3.6.3.21
   ATP [cytosol] + H2O [cytosol] + L-Histidine [periplasm] -> ADP [cytosol] + H+ [cytosol] + Phosphate [cytosol] + L-Histidine [cytosol]

7. putrescine transport in via proton symport
   H+ [periplasm] + Putrescine [periplasm] -> H+ [cytosol] + Putrescine [cytosol]

8. L-proline transport via ABC system (periplasm)
   ATP [cytosol] + H2O [cytosol] + L-Proline [periplasm] -> ADP [cytosol] + H+ [cytosol] + Phosphate [cytosol] + L-Proline [cytosol]

9. acetate reversible transport via proton symport (periplasm)
   H+ [periplasm] + Acetate [periplasm] <-> H+ [cytosol] + Acetate [cytosol]

10. L-alanine transport via ABC system (periplasm)
   ATP [cytosol] + H2O [cytosol] + L-Alanine [periplasm] -> ADP [cytosol] + H+ [cytosol] + Phosphate [cytosol] + L-Alanine [cytosol]

11. D-glucose transport in via proton symport (periplasm)
   H+ [periplasm] + D-Glucose [periplasm] <-> D-Glucose [cytosol] + H+ [cytosol]

12. putrescine transport via ABC system (periplasm), EC 3.6.3.31
   ATP [cytosol] + H2O [cytosol] + Putrescine [periplasm] -> ADP [cytosol] + H+ [cytosol] + Phosphate [cytosol] + Putrescine [cytosol]

13. L-leucine transport via ABC system (periplasm)
   ATP [cytosol] + H2O [cytosol] + L-Leucine [periplasm] -> ADP [cytosol] + H+ [cytosol] + Phosphate [cytosol] + L-Leucine [cytosol]

14. CO2 transport via diffusion ( cytosol to periplasm )
   CO2 [cytosol] -> CO2 [periplasm]

15. L-arginine transport via ABC system (periplasm), EC 3.6.3.21
   ATP [cytosol] + H2O [cytosol] + L-Arginine [periplasm] -> ADP [cytosol] + H+ [cytosol] + Phosphate [cytosol] + L-Arginine [cytosol]

16. co transport via diffusion (periplasm to cytosol)
   Carbon monoxide [periplasm] <-> Carbon monoxide [cytosol]

17. L-lysine transport via ABC system (periplasm), EC 3.6.3.21
   ATP [cytosol] + H2O [cytosol] + L-Lysine [periplasm] -> ADP [cytosol] + H+ [cytosol] + Phosphate [cytosol] + L-Lysine [cytosol]

18. calcium transport via ABC system (periplasm), EC 3.6.3, 3.6.3.8
   ATP [cytosol] + H2O [cytosol] + Calcium [periplasm] -> ADP [cytosol] + H+ [cytosol] + Phosphate [cytosol] + Calcium [cytosol]

19. Nitrate transport via ABC system (periplasm), EC 3.6.3.26
   ATP [cytosol] + H2O [cytosol] + Nitrate [periplasm] -> ADP [cytosol] + H+ [cytosol] + Phosphate [cytosol] + Nitrate [cytosol]

20. spermidine transport via ABC system (periplasm), EC 3.6.3.31
   ATP [cytosol] + H2O [cytosol] + Spermidine [periplasm] -> ADP [cytosol] + H+ [cytosol] + Phosphate [cytosol] + Spermidine [cytosol]

21. H2O transport via diffusion (periplasm)
   H2O [periplasm] <-> H2O [cytosol]

22. L-glutamine transport via ABC system (periplasm), EC 3.6.3.21
   ATP [cytosol] + H2O [cytosol] + L-Glutamine [periplasm] -> ADP [cytosol] + H+ [cytosol] + Phosphate [cytosol] + L-Glutamine [cytosol]

23. Cyanate transport via proton symport (periplasm)
   H+ [periplasm] + Cyanate [periplasm] -> H+ [cytosol] + Cyanate [cytosol]